One subsystem of PS_utrecht_gapfilled_RCH2-fructose (NJPBioInfoProjects/bf768_final_project_psimiae_database), a genome-scale metabolic model of an organism or community that the file does not name: 20 reactions.
The model file names no subsystems; reactions are grouped by the subsystem or pathway that their identifiers have in BiGG, VMH, KEGG or MetaCyc, so a group may be only a fragment of its pathway.

reaction | equation | compartment | EC | gene rule | PMID
Carbamoyl-phosphate:L-aspartate carbamoyltransferase | L-Aspartate + Carbamoylphosphate → H+ + N-Carbamoyl-L-aspartate + Phosphate | cytosol | 2.1.3.2 | - | -
(S)-Dihydroorotate amidohydrolase | N-Carbamoyl-L-aspartate + H+ → S-Dihydroorotate + H2O | cytosol | 3.5.2.3 | - | -
Fumarate dependent DHORD | S-Dihydroorotate + Fumarate → Succinate + Orotate | cytosol | 1.3.98.1 | - | -
Orotidine-5'-phosphate:diphosphate phospho-alpha-D-ribosyl-transferase | PRPP + Orotate → PPi + Orotidylic acid + H+ | cytosol | 2.4.2.10 | - | -
orotidine-5'-phosphate carboxy-lyase (UMP-forming) | H+ + Orotidylic acid → CO2 + UMP | cytosol | 4.1.1.23 | - | -
UDP-glucose glucophosphohydrolase | 2 H+ + Glucose-1-phosphate + UMP → UDP-glucose + H2O | cytosol | 3.6.1.45, 3.6.1.9, 3.6.1.8 | - | -
UMP:diphosphate phospho-alpha-D-ribosyltransferase | UMP + PPi + H+ → Uracil + PRPP | cytosol | 2.4.2.9 | - | -
deoxyuridine:orthophosphate 2-deoxy-D-ribosyltransferase | Uracil + deoxyribose-1-phosphate → Phosphate + Deoxyuridine | cytosol | 2.4.2.23, 2.4.2.4, 2.4.2.1, 2.4.2.3 | - | -
ATP:deoxyuridine 5'-phosphotransferase | ATP + Deoxyuridine → H+ + ADP + dUMP | cytosol | 2.7.1.21 | - | -
5,10-methylenetetrahydrofolate,NADPH:dUMP C-methyltransferase | FADH2 + 5-10-Methylenetetrahydrofolate + dUMP → dTMP + H+ + FAD + Tetrahydrofolate | cytosol | 2.1.1.148 | - | -
ATP:dTMP phosphotransferase | dTMP + ATP + H+ → dTDP + ADP | cytosol | 2.7.4.12, 2.7.4.13, 2.7.4.9 | - | -
ATP:dTDP phosphotransferase | ATP + dTDP → TTP + ADP | cytosol | 2.7.4.6 | - | -
ATP:UMP phosphotransferase | H+ + ATP + UMP → ADP + UDP | cytosol | 2.7.4.4, 2.7.4.22, 2.7.4.14 | - | -
(S)-dihydroorotate:NAD+ oxidoreductase | NAD + S-Dihydroorotate → NADH + H+ + Orotate | cytosol | 1.3.1.14, 1.3.3.2 | - | -
ATP:CMP phosphotransferase | H+ + ATP + CMP → CDP + ADP | cytosol | 2.7.4.25, 2.7.4.14 | - | -
ATP:CDP phosphotransferase | ATP + CDP → CTP + ADP | cytosol | 2.7.4.6 | - | -
2'-Deoxycytidine diphosphate:oxidized-thioredoxin 2'-oxidoreductase | CDP + trdrd → trdox + dCDP + H2O | cytosol | 1.17.4.1 | - | -
ATP:dCDP phosphotransferase | ATP + dCDP → dCTP + ADP | cytosol | 2.7.4.6 | - | -
ATP:UDP phosphotransferase | UDP + ATP → ADP + UTP | cytosol | 2.7.4.6 | - | -
UTP:ammonia ligase(ADP-forming) | ATP + NH3 + UTP → 2 H+ + ADP + Phosphate + CTP | cytosol | 6.3.4.2 | - | -

Subsystem: Pyrimidine metabolism